One subsystem of 394935.39 (emmamglass/ProbioticsAndWomensHealth), a genome-scale metabolic model of Chromobacterium haemolyticum: 16 reactions and 23 genes.
The model file names no subsystems; reactions are grouped by the subsystem or pathway that their identifiers have in BiGG, VMH, KEGG or MetaCyc, so a group may be only a fragment of its pathway.
Gene identifiers with a prefix, such as ful:C4N20_04100, appear to be sequence matches in KEGG and can belong to other species.

1. Mannose-1-Phosphate Guanylyltransferase, EC 2.7.7.13
   D-Mannose1-phosphate + GTP => GDP-mannose + PPi  (cytosol)
   Genes: ful:C4N20_04100 or crz:D1345_00475 or nio:NITINOP_3384

2. Protein-N(pai)-phosphohistidine:sugar N(pai)-phosphotransferase, EC 2.7.1.69
   beta-D-Mannose + Protein N-pros-phosphohistidine <=> D-mannose-6-phosphate + Protein histidine  (cytosol)
   Genes: lpq:AF91_15385 or crz:D1345_19875

3. D-mannose-6-phosphate aldose-ketose-isomerase, EC 5.3.1.8
   D-mannose-6-phosphate <=> 6-O-phosphonato-beta-D-fructofuranose  (cytosol)
   Genes: crz:D1345_00475

4. ATP:D-fructose 6-phosphotransferase, EC 2.7.1.1, 2.7.1.4
   D-Fructose + ATP <=> ADP + H+ + 6-O-phosphonato-beta-D-fructofuranose  (cytosol)
   Genes: crz:D1345_14640

5. Diphosphate:Beta-D-Fructose-6-Phosphate 1-Phosphotransferase, EC 2.7.1.90
   PPi + 6-O-phosphonato-beta-D-fructofuranose <=> 1,6-di-O-phosphonato-beta-D-fructofuranose + Phosphate + H+  (cytosol)
   Genes: crz:D1345_14295

6. D-Mannose 6-phosphate 1,6-phosphomutase, EC 5.4.2.8
   D-Mannose1-phosphate <=> D-mannose-6-phosphate  (cytosol)
   Genes: chae:CH06BL_23780

7. Protein-N(pai)-phosphohistidine:sugar N(pai)-phosphotransferase, EC 2.7.1.69
   D-Fructose + Protein N-pros-phosphohistidine <=> D-fructose-1-phosphate + Protein histidine  (cytosol)
   Genes: chae:CH06BL_29210 or say:TPY_2422 or vbs:EGM51_02245 or ntm:BTDUT50_08645

8. Fructose-1-Phosphate Kinase, EC 2.7.1.56
   ATP + D-fructose-1-phosphate <=> ADP + H+ + D-fructose-1,6-bisphosphate  (cytosol)
   Genes: chae:CH06BL_29200

9. D-Fructose 1-phosphate D-glyceraldehyde-3-phosphate-lyase, EC 4.1.2.13
   D-fructose-1-phosphate <=> Glycerone-phosphate + D-Glyceraldehyde  (cytosol)
   Genes: chae:CH06BL_46320

10. ATP:D-glyceraldehyde 3-phosphotransferase, EC 2.7.1.28
   D-Glyceraldehyde + ATP <=> ADP + H+ + Glyceraldehyde3-phosphate  (cytosol)
   Genes: bmul:NP80_5344

11. Protein-N(pai)-phosphohistidine:sugar N(pai)-phosphotransferase, EC 2.7.1.69
   D-Mannitol + Protein N-pros-phosphohistidine <=> 1-O-phosphonato-D-mannitol + Protein histidine  (cytosol)
   Genes: dat:HRM2_08670

12. D-Allose-6-Phosphate Aldose-Ketose-Isomerase, EC 5.3.1.-
   D-Allose 6-phosphate <=> Allulose 6-phosphate  (cytosol)
   Genes: crz:D1345_15045 or pcay:FRD00_24375

13. D-Mannitol:NAD+ 2-oxidoreductase, EC 1.1.1.11, 1.1.1.124, 1.1.1.138
   D-Mannitol + NAD <=> NADH + H+ + D-Fructose  (cytosol)
   Genes: chae:CH06BL_30770 or psts:E05_23030

14. D-Glucitol:NAD+ 2-oxidoreductase, EC 1.1.1.124, 1.1.1.138, 1.1.1.14
   Sorbitol + NAD <=> NADH + H+ + D-Fructose  (cytosol)
   Genes: ypa:YPA_1997

15. beta-D-Fructan fructohydrolase, EC 3.2.1.80
   Levan + H2O <=> D-Fructose  (cytosol)
   Genes: marf:CJ739_2575

16. D-Sorbitol:(acceptor) 1-oxidoreductase, EC 1.1.99.21
   FAD + Sorbitol <=> L-Sorbose + FADH2  (cytosol)
   Genes: chae:CH06BL_30710

Subsystem: Fructose and mannose metabolism